One subsystem of Fischerella-sp-NIES-3754 (paromita98/RECONSTRUCTION-OF-GENOME-SCALE-METABOLIC-MODEL), a genome-scale metabolic model of an organism or community that the file does not name: 4 reactions and 3 genes.

1. (S)-malate:NAD+ oxidoreductase (decarboxylating), EC 1.1.1.38
   NAD + L-Malate -> CO2 + Pyruvate + NADH  (cytosol)
   Genes: NZ_AP017305_1_3159611_3160846

2. oxaloacetate carboxy-lyase (pyruvate-forming), EC 1.1.1.38
   H+ + Oxaloacetate -> CO2 + Pyruvate  (cytosol)
   Genes: NZ_AP017305_1_3159611_3160846

3. Acetaldehyde:NADP+ oxidoreductase, EC 1.2.1.5
   H2O + NADP + Acetaldehyde -> 2 H+ + NADPH + Acetate  (cytosol)
   Genes: NZ_AP017305_1_5583298_5581862

4. 6-Oxohexanoate:NADP oxidoreductase, EC 1.2.1.63
   H2O + NADP + 6-Oxohexanoate <-> 2 H+ + NADPH + Adipate  (cytosol)
   Genes: NZ_AP017305_1_5583304_5581871

Genes: NZ_AP017305_1_3159611_3160846, NZ_AP017305_1_5583298_5581862, NZ_AP017305_1_5583304_5581871

Subsystem: L-carnitine degradation III